Pathway: Inositol phosphate metabolism - Rhizobium etli CIAT 652
KEGG pathway rec00562
Organism: Rhizobium etli CIAT 652 (Prokaryotes > Bacteria > Alphaproteobacteria > Rhizobium)
Projected from a reference pathway through KEGG orthologs, so not all of it need apply to this organism.
Class: Metabolism > Carbohydrate metabolism

[Reactions]
1D-myo-Inositol 3-phosphate => myo-Inositol. 1D-myo-Inositol 3-phosphate + H2O <=> myo-Inositol + Orthophosphate (R01187, EC 3.1.3.25). Catalysed by myo-inositol-1(or 4)-monophosphatase: suhBch (RHECIAT_CH0003758), RHECIAT_CH0002175, RHECIAT_PC0000190, suhBc (RHECIAT_PC0000205), RHECIAT_CH0000930.
Inositol 1-phosphate => myo-Inositol. Inositol 1-phosphate + H2O <=> myo-Inositol + Orthophosphate (R01185, EC 3.1.3.25). Catalysed by myo-inositol-1(or 4)-monophosphatase: suhBch, RHECIAT_CH0002175, RHECIAT_PC0000190, suhBc, RHECIAT_CH0000930.
myo-Inositol <=> 2,4,6/3,5-Pentahydroxycyclohexanone. myo-Inositol + NAD+ <=> 2,4,6/3,5-Pentahydroxycyclohexanone + NADH + H+ (R01183, EC 1.1.1.18). Catalysed by myo-inositol 2-dehydrogenase / D-chiro-inositol 1-dehydrogenase: RHECIAT_PC0000701, idhA (RHECIAT_CH0003391).
2,4,6/3,5-Pentahydroxycyclohexanone <=> 3D-3,5/4-Trihydroxycyclohexane-1,2-dione. 2,4,6/3,5-Pentahydroxycyclohexanone <=> 3D-3,5/4-Trihydroxycyclohexane-1,2-dione + H2O (R02782, EC 4.2.1.44). Catalysed by inosose dehydratase: RHECIAT_PC0000669, iolE (RHECIAT_CH0001439).
3D-3,5/4-Trihydroxycyclohexane-1,2-dione => 5-Deoxy-D-glucuronate. 3D-3,5/4-Trihydroxycyclohexane-1,2-dione + H2O <=> 5-Deoxy-D-glucuronate (R08603, EC 3.7.1.22). Catalysed by 3D-(3,5/4)-trihydroxycyclohexane-1,2-dione acylhydrolase (decyclizing): iolD (RHECIAT_CH0001440).
5-Deoxy-D-glucuronate <=> 2-Deoxy-5-keto-D-gluconic acid (R08503, EC 5.3.1.30). Catalysed by 5-deoxy-glucuronate isomerase: iolB (RHECIAT_CH0001438).
2-Deoxy-5-keto-D-gluconic acid => 2-Deoxy-5-keto-D-gluconic acid 6-phosphate. 2-Deoxy-5-keto-D-gluconic acid + ATP <=> 2-Deoxy-5-keto-D-gluconic acid 6-phosphate + ADP (R05661, EC 2.7.1.92). Catalysed by 5-dehydro-2-deoxygluconokinase: iolC (RHECIAT_CH0001441).
3-Oxopropanoate => Acetyl-CoA. 3-Oxopropanoate + CoA + NAD+ <=> Acetyl-CoA + CO2 + NADH + H+ (R00705, EC 1.2.1.18, 1.2.1.27). Catalysed by malonate-semialdehyde dehydrogenase (acetylating) / methylmalonate-semialdehyde dehydrogenase: iolA (RHECIAT_CH0000813).
3-Oxopropanoate => Acetyl-CoA. 3-Oxopropanoate + CoA + NADP+ <=> Acetyl-CoA + CO2 + NADPH + H+ (R00706, EC 1.2.1.18). Catalysed by malonate-semialdehyde dehydrogenase (acetylating) / methylmalonate-semialdehyde dehydrogenase: iolA.
Glycerone phosphate => D-Glyceraldehyde 3-phosphate. D-Glyceraldehyde 3-phosphate <=> Glycerone phosphate (R01015, EC 5.3.1.1). Catalysed by triosephosphate isomerase (TIM): tpiAch (RHECIAT_CH0002273).
myo-Inositol 4-phosphate => myo-Inositol. myo-Inositol 4-phosphate + H2O <=> myo-Inositol + Orthophosphate (R01186, EC 3.1.3.25). Catalysed by myo-inositol-1(or 4)-monophosphatase: suhBch, RHECIAT_CH0002175, RHECIAT_PC0000190, suhBc, RHECIAT_CH0000930.
D-Glucose 6-phosphate <=> 1D-myo-Inositol 3-phosphate (R07324, EC 5.5.1.4). Catalysed by myo-inositol-1-phosphate synthase: RHECIAT_CH0002878.
1D-chiro-Inositol <=> 1-Keto-D-chiro-inositol. 1D-chiro-Inositol + NAD+ <=> 1-Keto-D-chiro-inositol + NADH + H+ (R09951, EC 1.1.1.369). Catalysed by myo-inositol 2-dehydrogenase / D-chiro-inositol 1-dehydrogenase: RHECIAT_PC0000701, idhA.
1-Keto-D-chiro-inositol <=> 2,4,6/3,5-Pentahydroxycyclohexanone (R09952, EC 5.3.99.11). Catalysed by 2-keto-myo-inositol isomerase: RHECIAT_PA0000371.
